# Atrazine degradation - Rhizobium sp. AB2/73
KEGG pathway rhib00791
Organism: Rhizobium sp. AB2/73 (Prokaryotes > Bacteria > Alphaproteobacteria > Rhizobium)
Derived from the reference map by orthology, which does not show that the pathway is active here.
Class: Metabolism > Xenobiotics biodegradation and metabolism

Reactions
  Urea => CO2. Urea + H2O <=> CO2 + 2 Ammonia (R00131, EC 3.5.1.5). Catalysed by urease subunit alpha: ureC (I8E17_11800); urease subunit beta: I8E17_11815; urease subunit gamma: I8E17_11825.
  Urea => Urea-1-carboxylate. ATP + Urea + HCO3- <=> ADP + Orthophosphate + Urea-1-carboxylate (R00774, EC 6.3.4.6). Catalysed by urea/guanidine carboxylase: uca (I8E17_24020).
  Urea-1-carboxylate => CO2. Urea-1-carboxylate + H2O <=> 2 CO2 + 2 Ammonia (R00005, EC 3.5.1.54). Catalysed by allophanate hydrolase: atzF (I8E17_24025), atzF (I8E17_29080).
  Urea => HCO3-. Urea + 2 H2O <=> HCO3- + 2 Ammonia (R13420, EC 3.5.1.5). Catalysed by urease subunit alpha: ureC; urease subunit beta: I8E17_11815; urease subunit gamma: I8E17_11825.
  Hydroxyatrazine => N-Isopropylammelide. Hydroxyatrazine + H2O <=> N-Isopropylammelide + Ethylamine (R05559, EC 3.5.4.43). Catalysed by hydroxydechloroatrazine ethylaminohydrolase: I8E17_21325.
  Biuret => Urea-1-carboxylate. Biuret + H2O <=> Urea-1-carboxylate + Ammonia (R05563, EC 3.5.1.84). Catalysed by biuret amidohydrolase: I8E17_29085, I8E17_29090.
  2-Chloro-4-hydroxy-6-amino-1,3,5-triazine => Ammelide. 2-Chloro-4-hydroxy-6-amino-1,3,5-triazine + H2O <=> Ammelide + Hydrochloric acid (R06966, EC 3.5.4.43). Catalysed by hydroxydechloroatrazine ethylaminohydrolase: I8E17_21325.
  ATP + Guanidine + HCO3- <=> ADP + Orthophosphate + Carboxyguanidine (R13626, EC 6.3.4.26). Catalysed by urea/guanidine carboxylase: uca.
  Carboxyguanidine + H2O <=> Urea-1-carboxylate + Ammonia (R13628, EC 3.5.1.140). Catalysed by carboxyguanidine deiminase: I8E17_24010; carboxyguanidine deiminase: I8E17_24015.
